# Cardiolipin Biosynthesis CL(10:0/21:0/i-24:0/a-25:0) (PW180792)

Organism: Homo sapiens
Category: Metabolic

## Description
Cardiolipin (CL) is an important component of the inner mitochondrial membrane where it constitutes about 20% of the total lipid composition. It is essential for the optimal function of numerous enzymes that are involved in mitochondrial energy metabolism (Wikipedia). Cardiolipin biosynthesis occurs mainly in the mitochondria, but there also exists an alternative synthesis route for CDP-diacylglycerol that takes place in the endoplasmic reticulum. This second route may supplement this pathway. All membrane-localized enzymes are coloured dark green in the image. First, dihydroxyacetone phosphate (or glycerone phosphate) from glycolysis is used by the cytosolic enzyme glycerol-3-phosphate dehydrogenase [NAD(+)] to synthesize sn-glycerol 3-phosphate. Second, the mitochondrial outer membrane enzyme glycerol-3-phosphate acyltransferase esterifies an acyl-group to the sn-1 position of sn-glycerol 3-phosphate to form 1-acyl-sn-glycerol 3-phosphate (lysophosphatidic acid or LPA). Third, the enzyme 1-acyl-sn-glycerol-3-phosphate acyltransferase converts LPA into phosphatidic acid (PA or 1,2-diacyl-sn-glycerol 3-phosphate) by esterifying an acyl-group to the sn-2 position of the glycerol backbone. PA is then transferred to the inner mitochondrial membrane to continue cardiolipin synthesis. Fourth, magnesium-dependent phosphatidate cytidylyltransferase catalyzes the conversion of PA into CDP-diacylglycerol. Fifth, CDP-diacylglycerol--glycerol-3-phosphate 3-phosphatidyltransferase synthesizes phosphatidylglycerophosphate (PGP). Sixth, phosphatidylglycerophosphatase and protein-tyrosine phosphatase dephosphorylates PGP to form phosphatidylglycerol (PG). Last, cardiolipin synthase catalyzes the synthesis of cardiolipin by transferring a phosphatidyl group from a second CDP-diacylglycerol to PG. It requires a divalent metal cation cofactor.

## Reactions among these elements
1. Dihydroxyacetone phosphate + NADH => Glycerol 3-phosphate + NAD; catalyst: Glycerol-3-phosphate dehydrogenase [NAD(+)], cytoplasmic (GPD1)
2. Decanoyl-CoA + Glycerol 3-phosphate => Coenzyme A + LysoPA(10:0/0:0); catalyst: Glycerol-3-phosphate acyltransferase (GPAM), glycerol-3-phosphate acyltransferase
3. LysoPA(10:0/0:0) + Heneicosanoyl-CoA => Coenzyme A + PA(10:0/21:0); catalyst: 1-Acyl-sn-glycerol-3-phosphate acyltransferase epsilon

## Proteins
Glycerol-3-phosphate dehydrogenase [NAD(+)], cytoplasmic (GPD1, P21695); 1-Acyl-sn-glycerol-3-phosphate acyltransferase epsilon (AGPAT5, Q9NUQ2); Phosphatidate cytidylyltransferase 2 (CDS2, O95674); CDP-diacylglycerol--glycerol-3-phosphate 3-phosphatidyltransferase, mitochondrial (PGS1, Q32NB8); Phosphatidylglycerophosphatase and protein-tyrosine phosphatase 1 (PTPMT1, Q8WUK0); Cardiolipin synthase (CRLS1, Q9UJA2); Glycerol-3-phosphate acyltransferase

## Genes in the diagram
GPAM

## Metabolites
CDP-DG(i-24:0/a-25:0); Coenzyme A; Cytidine monophosphate; Cytidine triphosphate; Decanoyl-CoA; Dihydroxyacetone phosphate; Glycerol 3-phosphate; Heneicosanoyl-CoA; Hydrogen Ion; LysoPA(10:0/0:0); NAD; NADH; PA(10:0/21:0); PG(16:0/16:0); Phosphate; Pyrophosphate; Water

## References
PMID 16678169, PMID 21173190, PMID 22409430, PMID 16460752